A KEGG organism pathway
Organism: Cupriavidus necator N-1 (Prokaryotes > Bacteria > Betaproteobacteria > Cupriavidus) (part 2 of 3)
Projected from a reference pathway through KEGG orthologs, so not all of it need apply to this organism.

## Reaction sequence 18 (genes listed for only part of it)
4. 4-(Cytidine 5'-diphospho)-2-C-methyl-D-erythritol <=> 2-Phospho-4-(cytidine 5'-diphospho)-2-C-methyl-D-erythritol. 4-(Cytidine 5'-diphospho)-2-C-methyl-D-erythritol + ATP <=> 2-Phospho-4-(cytidine 5'-diphospho)-2-C-methyl-D-erythritol + ADP (R05634, EC 2.7.1.148). Catalysed by 4-diphosphocytidyl-2-C-methyl-D-erythritol kinase: ispE (CNE_1c03910).
5. 2-Phospho-4-(cytidine 5'-diphospho)-2-C-methyl-D-erythritol <=> 2-C-Methyl-D-erythritol 2,4-cyclodiphosphate. 2-Phospho-4-(cytidine 5'-diphospho)-2-C-methyl-D-erythritol <=> 2-C-Methyl-D-erythritol 2,4-cyclodiphosphate + CMP (R05637, EC 4.6.1.12). Catalysed by 2-C-methyl-D-erythritol 2,4-cyclodiphosphate synthase: ispF (CNE_1c14830).
6. 2-C-Methyl-D-erythritol 2,4-cyclodiphosphate <=> 1-Hydroxy-2-methyl-2-butenyl 4-diphosphate. 2-C-Methyl-D-erythritol 2,4-cyclodiphosphate + 2 Reduced ferredoxin <=> 1-Hydroxy-2-methyl-2-butenyl 4-diphosphate + H2O + 2 Oxidized ferredoxin (R08689, EC 1.17.7.1). Catalysed by (E)-4-hydroxy-3-methylbut-2-enyl-diphosphate synthase: ispG (CNE_1c22740). Alternatively: 1-Hydroxy-2-methyl-2-butenyl 4-diphosphate + H2O + Oxidized flavodoxin <=> 2-C-Methyl-D-erythritol 2,4-cyclodiphosphate + Reduced flavodoxin (R10859, EC 1.17.7.3). Catalysed by (E)-4-hydroxy-3-methylbut-2-enyl-diphosphate synthase: ispG.
7. 1-Hydroxy-2-methyl-2-butenyl 4-diphosphate <=> Isopentenyl diphosphate. 1-Hydroxy-2-methyl-2-butenyl 4-diphosphate + 2 Reduced ferredoxin + 2 H+ <=> Isopentenyl diphosphate + 2 Oxidized ferredoxin + H2O (R05884, EC 1.17.7.4). Catalysed by 4-hydroxy-3-methylbut-2-en-1-yl diphosphate reductase: ispH (CNE_1c29870), ispH (CNE_2c21540).
8. Isopentenyl diphosphate <=> Dimethylallyl diphosphate. Reaction R01123. No gene is listed for this step.

## Reaction sequence 19 (genes listed for only part of it)
1. L-Aspartate <=> 4-Phospho-L-aspartate. Reaction R00480 (lysC), as in step 1 of reaction sequence 8.
2. 4-Phospho-L-aspartate <=> L-Aspartate 4-semialdehyde. Reaction R02291 (asd), as in step 2 of reaction sequence 8.
3. L-Aspartate 4-semialdehyde <=> (2S,4S)-4-Hydroxy-2,3,4,5-tetrahydrodipicolinate. L-Aspartate 4-semialdehyde + Pyruvate <=> (2S,4S)-4-Hydroxy-2,3,4,5-tetrahydrodipicolinate + H2O (R10147, EC 4.3.3.7). Catalysed by 4-hydroxy-tetrahydrodipicolinate synthase: dapA1 (CNE_1c11520), dapA2 (CNE_1c31600), dapA2 (CNE_2c08460), dapA3 (CNE_2c17860).
4. (2S,4S)-4-Hydroxy-2,3,4,5-tetrahydrodipicolinate <=> 2,3,4,5-Tetrahydrodipicolinate. 2,3,4,5-Tetrahydrodipicolinate + NAD+ + H2O <=> (2S,4S)-4-Hydroxy-2,3,4,5-tetrahydrodipicolinate + NADH + H+ (R04198, EC 1.17.1.8). Catalysed by 4-hydroxy-tetrahydrodipicolinate reductase: dapB1 (CNE_1c30970), CNE_1c32860. Alternatively: 2,3,4,5-Tetrahydrodipicolinate + NADP+ + H2O <=> (2S,4S)-4-Hydroxy-2,3,4,5-tetrahydrodipicolinate + NADPH + H+ (R04199, EC 1.17.1.8). Catalysed by 4-hydroxy-tetrahydrodipicolinate reductase: dapB1, CNE_1c32860.
5. 2,3,4,5-Tetrahydrodipicolinate <=> LL-2,6-Diaminoheptanedioate. Reaction R07613. No gene is listed for this step.
6. LL-2,6-Diaminoheptanedioate <=> meso-2,6-Diaminoheptanedioate (R02735, EC 5.1.1.7). Catalysed by diaminopimelate epimerase: dapF (CNE_1c02130).
7. meso-2,6-Diaminoheptanedioate <=> L-Lysine. meso-2,6-Diaminoheptanedioate <=> L-Lysine + CO2 (R00451, EC 4.1.1.20). Catalysed by diaminopimelate decarboxylase: lysA (CNE_1c33840).

## Reaction sequence 20 (genes listed for only part of it)
1. L-Serine <=> O-Phospho-L-serine. Reaction R12344. No gene is listed for this step.
2. O-Phospho-L-serine <=> N-[(2S)-2-Amino-2-carboxyethyl]-L-glutamate. O-Phospho-L-serine + L-Glutamate <=> N-[(2S)-2-Amino-2-carboxyethyl]-L-glutamate + Orthophosphate (R11705, EC 2.5.1.140). Catalysed by N-(2-amino-2-carboxyethyl)-L-glutamate synthase: sbnA1 (CNE_2c14830).
3. N-[(2S)-2-Amino-2-carboxyethyl]-L-glutamate <=> L-2,3-Diaminopropanoate. N-[(2S)-2-Amino-2-carboxyethyl]-L-glutamate + NAD+ + H2O <=> 2-Oxoglutarate + L-2,3-Diaminopropanoate + NADH + H+ (R11655, EC 1.5.1.51). Catalysed by N-[(2S)-2-amino-2-carboxyethyl]-L-glutamate dehydrogenase: ocd (CNE_2c14840).
4. L-2,3-Diaminopropanoate + Citrate <=> 2-[(L-Alanin-3-ylcarbamoyl)methyl]-2-hydroxybutanedioate. ATP + L-2,3-Diaminopropanoate + Citrate <=> AMP + Diphosphate + 2-[(L-Alanin-3-ylcarbamoyl)methyl]-2-hydroxybutanedioate (R12308, EC 6.3.2.54). Catalysed by L-2,3-diaminopropanoate---citrate ligase: CNE_2c14870.
5. 2-[(L-Alanin-3-ylcarbamoyl)methyl]-2-hydroxybutanedioate <=> 2-[(2-Aminoethylcarbamoyl)methyl]-2-hydroxybutanedioate. 2-[(L-Alanin-3-ylcarbamoyl)methyl]-2-hydroxybutanedioate <=> 2-[(2-Aminoethylcarbamoyl)methyl]-2-hydroxybutanedioate + CO2 (R12309, EC 4.1.1.117). Catalysed by 2-[(L-alanin-3-ylcarbamoyl)methyl]-2-hydroxybutanedioate decarboxylase: lysA (CNE_2c14900).
6. 2-[(2-Aminoethylcarbamoyl)methyl]-2-hydroxybutanedioate <=> 2-[(L-Alanin-3-ylcarbamoyl)methyl]-3-(2-aminoethylcarbamoyl)-2-hydroxypropanoate. ATP + 2-[(2-Aminoethylcarbamoyl)methyl]-2-hydroxybutanedioate + L-2,3-Diaminopropanoate <=> AMP + Diphosphate + 2-[(L-Alanin-3-ylcarbamoyl)methyl]-3-(2-aminoethylcarbamoyl)-2-hydroxypropanoate (R12311, EC 6.3.2.55). Catalysed by 2-[(L-alanin-3-ylcarbamoyl)methyl]-3-(2-aminoethylcarbamoyl)-2-hydroxypropanoate/diaminobutyryl-citryl-ethanolamine synthase: sbnA2 (CNE_2c14880).
7. 2-[(L-Alanin-3-ylcarbamoyl)methyl]-3-(2-aminoethylcarbamoyl)-2-hydroxypropanoate <=> Staphyloferrin B. ATP + 2-[(L-Alanin-3-ylcarbamoyl)methyl]-3-(2-aminoethylcarbamoyl)-2-hydroxypropanoate + 2-Oxoglutarate <=> AMP + Diphosphate + Staphyloferrin B (R12312, EC 6.3.2.56). Catalysed by staphyloferrin B/achromobactin synthase: CNE_2c14850.

## Reaction sequence 21 (genes listed for only part of it)
1. D-Glucose 1-phosphate <=> ADP-glucose. Reaction R00948. No gene is listed for this step.
2. ADP-glucose <=> Amylose. Reaction R02421. No gene is listed for this step.
3. Amylose <=> Starch (R02110, EC 2.4.1.18). Catalysed by 1,4-alpha-glucan branching enzyme: glgB (CNE_2c15590).
4. Starch <=> Maltodextrin. Starch + n H2O <=> (n+1) Maltodextrin (R11261, EC 3.2.1.68). Catalysed by isoamylase: glgX (CNE_2c15600).
5. Maltodextrin <=> 1-alpha-D-[(1->4)-alpha-D-Glucosyl](n-1)-alpha-D-glucopyranoside (R01824, EC 5.4.99.15). Catalysed by (1->4)-alpha-D-glucan 1-alpha-D-glucosylmutase: treY (CNE_2c15650).
6. 1-alpha-D-[(1->4)-alpha-D-Glucosyl](n-1)-alpha-D-glucopyranoside <=> alpha,alpha-Trehalose. 1-alpha-D-[(1->4)-alpha-D-Glucosyl](n-1)-alpha-D-glucopyranoside + H2O <=> alpha,alpha-Trehalose + Maltodextrin (R11256, EC 3.2.1.141). Catalysed by maltooligosyltrehalose trehalohydrolase: treZ (CNE_2c15640).

## Reaction sequence 22 (genes listed for only part of it)
1. Dimethylallyl diphosphate + Isopentenyl diphosphate <=> Geranyl diphosphate. Dimethylallyl diphosphate + Isopentenyl diphosphate <=> Diphosphate + Geranyl diphosphate (R01658, EC 2.5.1.1). Catalysed by farnesyl diphosphate synthase: ispA (CNE_1c26300).
2. Geranyl diphosphate + Isopentenyl diphosphate <=> trans,trans-Farnesyl diphosphate. Geranyl diphosphate + Isopentenyl diphosphate <=> Diphosphate + trans,trans-Farnesyl diphosphate (R02003, EC 2.5.1.10). Catalysed by farnesyl diphosphate synthase: ispA.
3. trans,trans-Farnesyl diphosphate + Isopentenyl diphosphate <=> Geranylgeranyl diphosphate. Reaction R02061. No gene is listed for this step.

## Further reactions
* trans,trans-Farnesyl diphosphate <=> Presqualene diphosphate. 2 trans,trans-Farnesyl diphosphate <=> Diphosphate + Presqualene diphosphate (R00702, EC 2.5.1.21). Catalysed by farnesyl-diphosphate farnesyltransferase: CNE_2c01930.
* Presqualene diphosphate <=> Squalene. Presqualene diphosphate + NADPH + H+ <=> Diphosphate + Squalene + NADP+ (R02872, EC 2.5.1.21). Catalysed by farnesyl-diphosphate farnesyltransferase: CNE_2c01930.
* 3-Oxo-OPC8-CoA <=> OPC6-CoA. OPC6-CoA + Acetyl-CoA <=> CoA + 3-Oxo-OPC8-CoA (R07891, EC 2.3.1.16). Catalysed by acetyl-CoA acyltransferase: fadA1 (CNE_1c04840), fadA3 (CNE_1c18690), CNE_BB1p04050, fadA3 (CNE_BB1p08810).
* 3-Oxo-OPC6-CoA <=> OPC4-CoA. OPC4-CoA + Acetyl-CoA <=> CoA + 3-Oxo-OPC6-CoA (R07895, EC 2.3.1.16). Catalysed by acetyl-CoA acyltransferase: fadA1, fadA3, CNE_BB1p04050.
* 3-Oxo-OPC4-CoA <=> (+)-7-Isojasmonic acid CoA. (+)-7-Isojasmonic acid CoA + Acetyl-CoA <=> CoA + 3-Oxo-OPC4-CoA (R07899, EC 2.3.1.16). Catalysed by acetyl-CoA acyltransferase: fadA1, fadA3, CNE_BB1p04050.
* Geranylgeranyl diphosphate <=> Prephytoene diphosphate. 2 Geranylgeranyl diphosphate <=> Diphosphate + Prephytoene diphosphate (R02065, EC 2.5.1.32). Catalysed by 15-cis-phytoene synthase: crtB (CNE_1c14930).
* Prephytoene diphosphate <=> 15-cis-Phytoene. Prephytoene diphosphate <=> Diphosphate + 15-cis-Phytoene (R04218, EC 2.5.1.32). Catalysed by 15-cis-phytoene synthase: crtB.
* Acetyl-CoA <=> Acetoacetyl-CoA. 2 Acetyl-CoA <=> CoA + Acetoacetyl-CoA (R00238, EC 2.3.1.16, 2.3.1.9). Catalysed by acetyl-CoA C-acetyltransferase: thlA (CNE_1c01610), CNE_1c12900, phaA1 (CNE_1c14660), bktB (CNE_1c14710), fadA2 (CNE_1c15600), pcaF2 (CNE_2c06090), fadA1 (CNE_2c06150), fadA2 (CNE_2c07060), phaA (CNE_2c13280), thlA (CNE_BB1p02570), CNE_BB1p03780, CNE_BB1p04700, CNE_BB1p05180, CNE_BB1p05190, CNE_BB1p05870, fadA2 (CNE_BB1p08600), fadA4 (CNE_BB1p09260), phaA (CNE_BB1p11060), CNE_BB1p11190, thlA (CNE_BB2p01320), fadA (CNE_BB2p01480); acetyl-CoA acyltransferase: fadA1, fadA3, CNE_BB1p04050.
* trans-Anhydromevalonate 5-phosphate <=> Isopentenyl phosphate. trans-Anhydromevalonate 5-phosphate <=> Isopentenyl phosphate + CO2 (R12895, EC 4.1.1.126). Catalysed by flavin prenyltransferase: ubiX.
* (1R,6S)-6-Amino-5-oxocyclohex-2-ene-1-carboxylate <=> (1R,5aS,6R)-4a-Hydroxy-1,4,4a,5,5a,6,9,10a-octahydrophenazine-1,6-dicarboxylate. 2 (1R,6S)-6-Amino-5-oxocyclohex-2-ene-1-carboxylate <=> (1R,5aS,6R)-4a-Hydroxy-1,4,4a,5,5a,6,9,10a-octahydrophenazine-1,6-dicarboxylate + H2O (R11568). Catalysed by phenazine biosynthesis protein: CNE_BB1p04130.
* (1R,5aS,6R)-4a-Hydroxy-1,4,4a,5,5a,6,9,10a-octahydrophenazine-1,6-dicarboxylate <=> (1R,6R)-1,4,5,5a,6,9-Hexahydrophenazine-1,6-dicarboxylate. (1R,5aS,6R)-4a-Hydroxy-1,4,4a,5,5a,6,9,10a-octahydrophenazine-1,6-dicarboxylate <=> (1R,6R)-1,4,5,5a,6,9-Hexahydrophenazine-1,6-dicarboxylate + H2O (R11569). Catalysed by phenazine biosynthesis protein: CNE_BB1p04130.
* 5-Methylphenazine-1-carboxylate <=> Pyocyanine. 5-Methylphenazine-1-carboxylate + NADH + Oxygen <=> Pyocyanine + NAD+ + CO2 + H2O (R11346, EC 1.14.13.218). Catalysed by 5-methylphenazine-1-carboxylate 1-monooxygenase: CNE_1c06050.
* Demethylmenaquinol <=> Menaquinol. Demethylmenaquinol + S-Adenosyl-L-methionine <=> Menaquinol + S-Adenosyl-L-homocysteine (R09736, EC 2.1.1.163). Catalysed by demethylmenaquinone methyltransferase / 2-methoxy-6-polyprenyl-1,4-benzoquinol methylase: ubiE.
* D-Fructose 6-phosphate <=> D-Mannose 6-phosphate. D-Mannose 6-phosphate <=> D-Fructose 6-phosphate (R00772, EC 5.3.1.8). Catalysed by mannose-1-phosphate guanylyltransferase / mannose-6-phosphate isomerase: manC (CNE_1c28550), manC (CNE_2c14060).
* D-Mannose 6-phosphate <=> D-Mannose 1-phosphate (R01818, EC 5.4.2.8). Catalysed by phosphomannomutase / phosphoglucomutase: manB (CNE_1c28230).
* D-Mannose 1-phosphate <=> GDP-mannose. GTP + D-Mannose 1-phosphate <=> Diphosphate + GDP-mannose (R00885, EC 2.7.7.13). Catalysed by mannose-1-phosphate guanylyltransferase / mannose-6-phosphate isomerase: manC.
* L-Galactose <=> L-Galactono-1,4-lactone. L-Galactose + NAD+ <=> L-Galactono-1,4-lactone + NADH + H+ (R07675, EC 1.1.1.122). Catalysed by D-threo-aldose 1-dehydrogenase: pld2 (CNE_2c21340).
* Uroporphyrinogen III <=> Precorrin 2. 2 S-Adenosyl-L-methionine + Uroporphyrinogen III <=> 2 S-Adenosyl-L-homocysteine + Precorrin 2 (R03194, EC 2.1.1.107). Catalysed by uroporphyrin-III C-methyltransferase: cysG (CNE_1c29440), nirE (CNE_2c22530); uroporphyrinogen III methyltransferase / synthase: hemXD.
* Anthranilate <=> Anthraniloyl-CoA. ATP + Anthranilate + CoA <=> AMP + Diphosphate + Anthraniloyl-CoA (R00982, EC 6.2.1.32). Catalysed by 2-aminobenzoate-CoA ligase: abmG (CNE_1c23660).
* Anthraniloyl-CoA <=> 2-Methylquinolin-4-ol. Anthraniloyl-CoA + 2 Malonyl-CoA <=> 2-Methylquinolin-4-ol + 3 CO2 + 3 CoA (R12049, EC 2.3.1.-). Catalysed by acyl carrier protein: acpP (CNE_1c24500), acpP (CNE_2c16530).
* Indoleglycerol phosphate <=> Indole. Indoleglycerol phosphate <=> Indole + D-Glyceraldehyde 3-phosphate (R02340, EC 4.2.1.20). Catalysed by tryptophan synthase alpha chain: trpA; tryptophan synthase beta chain: trpB.
* L-Methionine <=> S-Adenosyl-L-methionine. Orthophosphate + Diphosphate + S-Adenosyl-L-methionine <=> ATP + L-Methionine + H2O (R00177, EC 2.5.1.6). Catalysed by S-adenosylmethionine synthetase: metK (CNE_1c02160), metK (CNE_BB1p01890).
* Prephenate <=> L-Arogenate. Oxaloacetate + L-Arogenate <=> L-Aspartate + Prephenate (R01731, EC 2.6.1.57). Catalysed by aromatic-amino-acid transaminase: tyrB.
* Siroheme <=> 12,18-Didecarboxysiroheme. Siroheme <=> 12,18-Didecarboxysiroheme + 2 CO2 (R12000, EC 4.1.1.111). Catalysed by siroheme decarboxylase: nirD2 (CNE_2c22480), nirG (CNE_2c22490), nirH (CNE_2c22500).
* L-Arogenate <=> L-Phenylalanine. L-Arogenate <=> L-Phenylalanine + H2O + CO2 (R00691, EC 4.2.1.51, 4.2.1.91). Catalysed by cyclohexadienyl dehydratase: pheC; chorismate mutase / prephenate dehydratase: pheA.
* 3-Dehydroshikimate <=> 3,4-Dihydroxybenzoate. 3-Dehydroshikimate <=> 3,4-Dihydroxybenzoate + H2O (R01627, EC 4.2.1.118). Catalysed by 3-dehydroshikimate dehydratase: CNE_2c18170.
* L-Glutamate + L-Cysteine => gamma-L-Glutamyl-L-cysteine. ATP + L-Glutamate + L-Cysteine <=> ADP + Orthophosphate + gamma-L-Glutamyl-L-cysteine (R00894, EC 6.3.2.2). Catalysed by glutamate---cysteine ligase: gshA (CNE_1c03380).
* L-Histidine => Hercynine. L-Histidine + 3 S-Adenosyl-L-methionine + H+ <=> Hercynine + 3 S-Adenosyl-L-homocysteine (R01169, EC 2.1.1.44). Catalysed by L-histidine Nalpha-methyltransferase: CNE_1c25990.
* trans,trans-Farnesyl diphosphate <=> di-trans,poly-cis-Undecaprenyl diphosphate. trans,trans-Farnesyl diphosphate + 8 Isopentenyl diphosphate <=> di-trans,poly-cis-Undecaprenyl diphosphate + 8 Diphosphate (R06447, EC 2.5.1.31). Catalysed by undecaprenyl diphosphate synthase: uppS (CNE_1c19890).
* trans,trans-Farnesyl diphosphate <=> all-trans-Octaprenyl diphosphate. trans,trans-Farnesyl diphosphate + 5 Isopentenyl diphosphate <=> all-trans-Octaprenyl diphosphate + 5 Diphosphate (R09248, EC 2.5.1.90). Catalysed by octaprenyl-diphosphate synthase: ispB (CNE_1c31890).
* S-Farnesyl protein <=> Protein C-terminal S-farnesyl-L-cysteine. S-Farnesyl protein + H2O <=> Protein C-terminal S-farnesyl-L-cysteine + Peptide (R09845, EC 3.4.24.84). Catalysed by STE24 endopeptidase: CNE_1c26080.
* Acyl-carrier protein + Malonyl-CoA <=> Malonyl-[acyl-carrier protein]. Malonyl-CoA + Acyl-carrier protein <=> CoA + Malonyl-[acyl-carrier protein] (R01626, EC 2.3.1.39). Catalysed by [acyl-carrier-protein] S-malonyltransferase: fabD (CNE_1c24520).
* Acetyl-CoA <=> Malonyl-CoA. ATP + Acetyl-CoA + HCO3- <=> ADP + Orthophosphate + Malonyl-CoA (R00742, EC 6.4.1.2). Catalysed by acetyl-CoA carboxylase, biotin carboxylase subunit: accC (CNE_1c31280), accC (CNE_BB2p01100); acetyl-CoA carboxylase carboxyl transferase subunit alpha: accA2 (CNE_1c12280); acetyl-CoA carboxylase carboxyl transferase subunit beta: accD (CNE_1c24930); acetyl-CoA carboxylase biotin carboxyl carrier protein: accB (CNE_1c31270), CNE_BB2p01150; acetyl-CoA/propionyl-CoA/long-chain acyl-CoA carboxylase, biotin carboxylase, biotin carboxyl carrier protein: bccA (CNE_2c17010).
* Acetaldehyde <=> Acetate. Acetaldehyde + NAD+ + H2O <=> Acetate + NADH + H+ (R00710, EC 1.2.1.3). Catalysed by aldehyde dehydrogenase (NAD+): dhaS1 (CNE_1c07510), puuC (CNE_1c17170), CNE_1c18970, dhaS1 (CNE_BB1p05400), dhaS3 (CNE_BB1p06050), CNE_BB1p07320, aldX (CNE_BB1p09210), aldA (CNE_BB2p01420); alcohol / (R,R)-butanediol / aldehyde dehydrogenase: adhA (CNE_1c07670).
* Acetate <=> Acetyl-CoA. ATP + Acetate + CoA <=> AMP + Diphosphate + Acetyl-CoA (R00235, EC 6.2.1.1). Catalysed by acetyl-CoA synthetase: CNE_1c11450, acsA1 (CNE_1c16240), acsA2 (CNE_1c17260), acsA3 (CNE_1c24100), acsA (CNE_2c10630), acsA1 (CNE_BB1p02590), acsA2 (CNE_BB1p04480).
* Propanoyl-CoA + Acetyl-CoA <=> 2-Methylacetoacetyl-CoA. Propanoyl-CoA + Acetyl-CoA <=> CoA + 2-Methylacetoacetyl-CoA (R00927, EC 2.3.1.16). Catalysed by acetyl-CoA acyltransferase: fadA1, fadA3, CNE_BB1p04050.
* Acetaldehyde <=> Acetate. Acetaldehyde + NADP+ + H2O <=> Acetate + NADPH + H+ (R00711, EC 1.2.1.-). Catalysed by aldehyde dehydrogenase: acoD (CNE_2c19240).
* Malonyl-CoA <=> Dodecanoyl-[acyl-carrier protein]. Malonyl-CoA + Acetyl-CoA <=> Dodecanoyl-[acyl-carrier protein] (R11671). Catalysed by 3-oxoacyl-[acyl-carrier protein] reductase: fabG2 (CNE_1c07490), fabG3 (CNE_1c08810), fabG4 (CNE_1c12780), fabG7 (CNE_1c24510), fabG8 (CNE_1c31200), fabG1 (CNE_2c00880), fabG3 (CNE_2c06130), CNE_2c10340, fabG13 (CNE_2c24090), fabG3 (CNE_BB1p00240), fabG4 (CNE_BB1p00280), fabG8 (CNE_BB1p04080), fabG10 (CNE_BB1p05750), fabG11 (CNE_BB1p05840), fabG15 (CNE_BB1p11220), CNE_BB2p01020, CNE_BB2p01930; enoyl-[acyl-carrier protein] reductase I: fabI1 (CNE_1c06600), fabI2 (CNE_1c23240), fabI (CNE_BB1p10890); [acyl-carrier-protein] S-malonyltransferase: fabD.
* 4-Hydroxybenzoyl-CoA <=> 4-Hydroxybenzoate. 4-Hydroxybenzoyl-CoA + H2O <=> 4-Hydroxybenzoate + CoA (R01301, EC 3.1.2.23). Catalysed by 4-hydroxybenzoyl-CoA thioesterase: CNE_1c23650, CNE_2c20780.
* L-Aspartate <=> Oxaloacetate. L-Aspartate + 2-Oxoglutarate <=> Oxaloacetate + L-Glutamate (R00355, EC 2.6.1.1). Catalysed by aspartate aminotransferase: aatA1, aatA2, aatB.
* Pyruvate <=> Phosphoenolpyruvate. ATP + Pyruvate + H2O <=> AMP + Phosphoenolpyruvate + Orthophosphate (R00199, EC 2.7.9.2). Catalysed by pyruvate, water dikinase: ppsA (CNE_1c19760).
* Pyruvate <=> Phosphoenolpyruvate. ATP + Pyruvate <=> ADP + Phosphoenolpyruvate (R00200, EC 2.7.1.40). Catalysed by pyruvate kinase: pyk1 (CNE_1c05940), pyk2 (CNE_1c20640), pyk3 (CNE_1c35510), pyk (CNE_2c09220), pyk2 (CNE_BB1p10180).
* Pyruvate <=> Acetyl-CoA. Pyruvate + CoA + NAD+ <=> Acetyl-CoA + CO2 + NADH + H+ (R00209, EC 1.2.1.104). Catalysed by pyruvate dehydrogenase E1 component: pdhA (CNE_1c14010), pdhA (CNE_2c12710), pdhA1 (CNE_BB2p00410), pdhA4 (CNE_BB2p02460); dihydrolipoyl dehydrogenase: pdhL, odhL, pdhD; pyruvate dehydrogenase E2 component (dihydrolipoyllysine-residue acetyltransferase): pdhB (CNE_1c14020), acoC (CNE_2c01310).
* Oxaloacetate <=> Phosphoenolpyruvate. GTP + Oxaloacetate <=> GDP + Phosphoenolpyruvate + CO2 (R00431, EC 4.1.1.32). Catalysed by phosphoenolpyruvate carboxykinase (GTP): CNE_1c36630.
* Oxaloacetate <=> Phosphoenolpyruvate. ITP + Oxaloacetate <=> IDP + Phosphoenolpyruvate + CO2 (R00726, EC 4.1.1.32). Catalysed by phosphoenolpyruvate carboxykinase (GTP): CNE_1c36630.
* 4-Coumarate <=> 4-Hydroxystyrene. 4-Coumarate <=> 4-Hydroxystyrene + CO2 (R02952, EC 4.1.1.102). Catalysed by flavin prenyltransferase: ubiX.
* Sinapyl alcohol <=> Syringyl lignin (R03919, EC 1.11.1.21). Catalysed by catalase-peroxidase: katG (CNE_1c26670).
* L-Tyrosine <=> 3-(4-Hydroxyphenyl)pyruvate. L-Tyrosine + 2-Oxoglutarate <=> 3-(4-Hydroxyphenyl)pyruvate + L-Glutamate (R00734, EC 2.6.1.1, 2.6.1.57, 2.6.1.9). Catalysed by aspartate aminotransferase: aatA1, aatA2, aatB; histidinol-phosphate aminotransferase: hisC1, hisC2; aromatic-amino-acid transaminase: tyrB.
* Coniferyl alcohol <=> Guaiacyl lignin (R02596, EC 1.11.1.21). Catalysed by catalase-peroxidase: katG.
* 4-Coumaryl alcohol <=> p-Hydroxyphenyl lignin (R04007, EC 1.11.1.21). Catalysed by catalase-peroxidase: katG.
* Dimethylallyl diphosphate <=> tRNA containing 6-isopentenyladenosine. Dimethylallyl diphosphate + tRNA adenine <=> Diphosphate + tRNA containing 6-isopentenyladenosine (R01122, EC 2.5.1.75). Catalysed by tRNA dimethylallyltransferase: miaA (CNE_1c30260).
* Dimethylallyl diphosphate <=> 1-Hydroxy-2-methyl-2-butenyl 4-diphosphate. Dimethylallyl diphosphate + 2 Oxidized ferredoxin + H2O <=> 1-Hydroxy-2-methyl-2-butenyl 4-diphosphate + 2 Reduced ferredoxin + 2 H+ (R08210, EC 1.17.7.4). Catalysed by 4-hydroxy-3-methylbut-2-en-1-yl diphosphate reductase: ispH.
* Menaquinone <=> Menaquinol. Menaquinone + H+ + NADH <=> Menaquinol + NAD+ (R02964, EC 1.6.5.2). Catalysed by NAD(P)H dehydrogenase (quinone): CNE_2c22750; NAD(P)H dehydrogenase (quinone): wrbA (CNE_1c12950), wrbA2 (CNE_2c20620); NAD(P)H dehydrogenase (quinone): CNE_2c03620.
* Phenazine-1-carboxylate <=> 1-Hydroxyphenazine. Phenazine-1-carboxylate + NADH + Oxygen + H+ <=> 1-Hydroxyphenazine + NAD+ + CO2 + H2O (R11578, EC 1.14.13.218). Catalysed by 5-methylphenazine-1-carboxylate 1-monooxygenase: CNE_1c06050.
* Phylloquinol <=> Phylloquinone. Phylloquinone + NADH + H+ <=> Phylloquinol + NAD+ (R03816, EC 1.6.5.2). Catalysed by NAD(P)H dehydrogenase (quinone): CNE_2c22750; NAD(P)H dehydrogenase (quinone): wrbA, wrbA2; NAD(P)H dehydrogenase (quinone): CNE_2c03620.
* Diacetyl <=> (S)-Acetoin. Diacetyl + NADH + H+ <=> (S)-Acetoin + NAD+ (R09078, EC 1.1.1.304). Catalysed by meso-butanediol dehydrogenase / (S,S)-butanediol dehydrogenase / diacetyl reductase: fabG14 (CNE_BB1p10260).
* L-Valine <=> 3-Methyl-2-oxobutanoic acid. L-Valine + Pyruvate <=> 3-Methyl-2-oxobutanoic acid + L-Alanine (R01215, EC 2.6.1.66). Catalysed by alanine-synthesizing transaminase: CNE_1c21720.
* L-Valine <=> 3-Methyl-2-oxobutanoic acid. L-Valine + H2O + NAD+ <=> 3-Methyl-2-oxobutanoic acid + Ammonia + NADH + H+ (R01434, EC 1.4.1.9). Catalysed by leucine dehydrogenase: ldh (CNE_2c04000).
* L-Isoleucine <=> (S)-3-Methyl-2-oxopentanoic acid. L-Isoleucine + NAD+ + H2O <=> (S)-3-Methyl-2-oxopentanoic acid + Ammonia + NADH + H+ (R02196, EC 1.4.1.9). Catalysed by leucine dehydrogenase: ldh.
* 2-Oxoglutarate <=> Succinyl-CoA. 2-Oxoglutarate + CoA + NAD+ <=> Succinyl-CoA + CO2 + NADH + H+ (R08549, EC 1.2.1.105). Catalysed by 2-oxoglutarate dehydrogenase E1 component: odhA (CNE_1c22350); dihydrolipoyl dehydrogenase: pdhL, odhL, pdhD; 2-oxoglutarate dehydrogenase E2 component (dihydrolipoamide succinyltransferase): sucB (CNE_1c22340).
* L-Glutamate <=> 2-Oxoglutarate. 2 L-Glutamate + NADP+ <=> L-Glutamine + 2-Oxoglutarate + NADPH + H+ (R00114, EC 1.4.1.13). Catalysed by glutamate synthase (NADPH) large chain: gltB2 (CNE_1c33720); glutamate synthase (NADPH) small chain: gltB1 (CNE_1c33710).
* L-Glutamate <=> L-Glutamyl 5-phosphate. ATP + L-Glutamate <=> ADP + L-Glutamyl 5-phosphate (R00239, EC 2.7.2.11). Catalysed by glutamate 5-kinase: proB (CNE_1c31850).
* L-Glutamate <=> N-Acetyl-L-glutamate. Acetyl-CoA + L-Glutamate <=> CoA + N-Acetyl-L-glutamate (R00259, EC 2.3.1.1). Catalysed by amino-acid N-acetyltransferase: CNE_1c02750; glutamate N-acetyltransferase / amino-acid N-acetyltransferase: argJ (CNE_1c32010); amino-acid N-acetyltransferase: argA2 (CNE_1c22530).
* N-Acetyl-L-glutamate <=> N-Acetyl-L-glutamate 5-phosphate. ATP + N-Acetyl-L-glutamate <=> ADP + N-Acetyl-L-glutamate 5-phosphate (R02649, EC 2.7.2.8). Catalysed by acetylglutamate kinase: argB (CNE_1c01980).
* Uroporphyrinogen I <=> Coproporphyrinogen I. Uroporphyrinogen I <=> Coproporphyrinogen I + 4 CO2 (R04972, EC 4.1.1.37). Catalysed by uroporphyrinogen decarboxylase: hemE.
* Heme <=> Heme O. Heme + H2O + trans,trans-Farnesyl diphosphate <=> Heme O + Diphosphate (R07411, EC 2.5.1.141). Catalysed by heme o synthase: sco2 (CNE_1c03690).
* Heme O <=> Heme A. Heme O + H2O + 2 Acceptor <=> Heme A + 2 Reduced acceptor (R07412, EC 1.17.99.9). Catalysed by heme a synthase: ctaA (CNE_1c03680).
* 3-Phospho-D-glycerate <=> 3-Phospho-D-glyceroyl phosphate. ATP + 3-Phospho-D-glycerate <=> ADP + 3-Phospho-D-glyceroyl phosphate (R01512, EC 2.7.2.3). Catalysed by phosphoglycerate kinase: CNE_1c05930, cbbK (CNE_2c13430).
* 3-Phospho-D-glycerate <=> 3-Phosphonooxypyruvate. 3-Phospho-D-glycerate + NAD+ <=> 3-Phosphonooxypyruvate + NADH + H+ (R01513, EC 1.1.1.95). Catalysed by D-3-phosphoglycerate dehydrogenase / 2-oxoglutarate reductase: serA2 (CNE_1c36650), serA1 (CNE_2c03910), serA2 (CNE_2c07860), serA4 (CNE_2c17620), serA (CNE_BB2p03360).
* L-Serine <=> Pyruvate. L-Serine <=> Pyruvate + Ammonia (R00220, EC 4.3.1.17, 4.3.1.19). Catalysed by L-serine dehydratase: sdaA (CNE_1c35730); threonine dehydratase: ilvA (CNE_1c04470), tdcB1 (CNE_BB1p09530), tdcB2 (CNE_BB1p09920).
* L-Serine <=> O-Phospho-L-serine. O-Phospho-L-serine + H2O <=> L-Serine + Orthophosphate (R00582, EC 3.1.3.3). Catalysed by phosphoserine phosphatase: serB1 (CNE_1c14780).
* O-Phospho-L-serine <=> 3-Phosphonooxypyruvate. O-Phospho-L-serine + 2-Oxoglutarate <=> 3-Phosphonooxypyruvate + L-Glutamate (R04173, EC 2.6.1.52). Catalysed by phosphoserine aminotransferase: serC (CNE_1c08030).
* L-Cystathionine <=> L-Homocysteine. L-Cystathionine + H2O <=> L-Homocysteine + Ammonia + Pyruvate (R01286, EC 4.4.1.13). Catalysed by cysteine-S-conjugate beta-lyase: metC1 (CNE_1c14730), metC2 (CNE_1c19520), metC (CNE_BB1p01820).
* L-Homocysteine <=> L-Methionine. 5-Methyltetrahydrofolate + L-Homocysteine <=> Tetrahydrofolate + L-Methionine (R00946, EC 2.1.1.13). Catalysed by 5-methyltetrahydrofolate--homocysteine methyltransferase: metH1 (CNE_1c01410), metH2 (CNE_1c01420).
* 2-(2'-Methylthio)ethylmalic acid <=> 3-(2'-Methylthio)ethylmalic acid (R08620, EC 4.2.1.170). Catalysed by 3-isopropylmalate/(R)-2-methylmalate dehydratase large subunit: leuC, leuC1, leuC2.
* 2-Oxo-5-methylthiopentanoic acid <=> Homomethionine. 2-Oxo-5-methylthiopentanoic acid + L-Amino acid <=> Homomethionine + 2-Oxo acid (R08622, EC 2.6.1.-). Catalysed by branched-chain amino acid aminotransferase: CNE_1c05870, ilvE.
* L-Homocysteine <=> L-Methionine. 5-Methyltetrahydropteroyltri-L-glutamate + L-Homocysteine <=> Tetrahydropteroyltri-L-glutamate + L-Methionine (R04405, EC 2.1.1.14). Catalysed by 5-methyltetrahydropteroyltriglutamate--homocysteine methyltransferase: metE (CNE_2c15820), metE (CNE_BB1p00410).
* D-Glycerate <=> 2-Phospho-D-glycerate. D-Glycerate + ATP <=> 2-Phospho-D-glycerate + ADP (R08572, EC 2.7.1.165). Catalysed by glycerate 2-kinase: glxK2 (CNE_2c05560), glxK (CNE_BB1p10190); glycerate 2-kinase: ttuD1 (CNE_1c05000), ttuD2 (CNE_1c20650), ttuD3 (CNE_1c35500).
* 2-Phospho-D-glycerate <=> Phosphoenolpyruvate. 2-Phospho-D-glycerate <=> Phosphoenolpyruvate + H2O (R00658, EC 4.2.1.11). Catalysed by enolase 1/2/3: eno1 (CNE_1c11340), eno2 (CNE_1c20630).
* 2-Phospho-D-glycerate <=> 3-Phospho-D-glycerate (R01518, EC 5.4.2.11). Catalysed by 2,3-bisphosphoglycerate-dependent phosphoglycerate mutase: gpmA (CNE_1c03480); 2,3-bisphosphoglycerate-dependent phosphoglycerate mutase: pgaM (CNE_1c05150).
* Ammonia <=> L-Glutamine. L-Glutamine + H2O <=> L-Glutamate + Ammonia (R00256, EC 3.5.1.38, 6.3.5.5). Catalysed by carbamoyl-phosphate synthase large subunit: carB1; carbamoyl-phosphate synthase small subunit: carA; glutamin-(asparagin-)ase: ansB2 (CNE_1c18890).
* L-Proline <=> (S)-1-Pyrroline-5-carboxylate. L-Proline + NAD+ <=> (S)-1-Pyrroline-5-carboxylate + NADH + H+ (R01248, EC 1.5.1.2). Catalysed by pyrroline-5-carboxylate reductase: proC (CNE_1c30620).
* L-Proline <=> (S)-1-Pyrroline-5-carboxylate. L-Proline + NADP+ <=> (S)-1-Pyrroline-5-carboxylate + NADPH + H+ (R01251, EC 1.5.1.2). Catalysed by pyrroline-5-carboxylate reductase: proC.
* L-Proline <=> (S)-1-Pyrroline-5-carboxylate. L-Proline + Quinone <=> (S)-1-Pyrroline-5-carboxylate + Hydroquinone (R01253, EC 1.5.5.2). Catalysed by RHH-type transcriptional regulator, proline utilization regulon repressor / proline dehydrogenase / delta 1-pyrroline-5-carboxylate dehydrogenase: putA (CNE_1c35820).
* ATP + Glycerol <=> ADP + sn-Glycerol 3-phosphate (R00847, EC 2.7.1.30). Catalysed by glycerol kinase: glpK (CNE_1c23920), glpK (CNE_2c11740).
* Links D-Glyceraldehyde and D-Glycerate. D-Glyceraldehyde + NAD+ + H2O <=> D-Glycerate + NADH + H+ (R01752, EC 1.2.1.3). Catalysed by aldehyde dehydrogenase (NAD+): dhaS1, puuC, CNE_1c18970, dhaS3, CNE_BB1p07320, aldX, aldA.
* Links Triacylglycerol and 1,2-Diacyl-sn-glycerol. Triacylglycerol + H2O <=> 1,2-Diacyl-sn-glycerol + Fatty acid (R02250, EC 3.1.1.3). Catalysed by triacylglycerol lipase: lipA2 (CNE_1c13080), lipA3 (CNE_1c13120).
* Phosphatidate <=> CDP-diacylglycerol. CDP-diacylglycerol + H2O <=> CMP + Phosphatidate (R01797, EC 3.6.1.26). Catalysed by CDP-diacylglycerol pyrophosphatase: CNE_2c21080.
* CDP-diacylglycerol <=> Phosphatidylserine. CDP-diacylglycerol + L-Serine <=> CMP + Phosphatidylserine (R01800, EC 2.7.8.8). Catalysed by CDP-diacylglycerol---serine O-phosphatidyltransferase: pssA (CNE_1c09820), CNE_2c10840.
* Phosphatidylserine <=> Phosphatidylethanolamine. Phosphatidylserine <=> Phosphatidylethanolamine + CO2 (R02055, EC 4.1.1.65). Catalysed by phosphatidylserine decarboxylase: psd (CNE_1c09810).
* Phosphatidylethanolamine <=> Phosphatidate. Phosphatidylethanolamine + H2O <=> Ethanolamine + Phosphatidate (R02051, EC 3.1.4.4). Catalysed by phospholipase D1/2: CNE_2c09000.
* Phosphatidate <=> CDP-diacylglycerol. CTP + Phosphatidate <=> Diphosphate + CDP-diacylglycerol (R01799, EC 2.7.7.41). Catalysed by phosphatidate cytidylyltransferase: CNE_1c19880, CNE_1c20200.
* Phosphatidylcholine <=> Phosphatidate. Phosphatidylcholine + H2O <=> Phosphatidate + Choline (R01310, EC 3.1.4.4). Catalysed by phospholipase D1/2: CNE_2c09000.
* Phosphatidate <=> 1-Acyl-sn-glycerol 3-phosphate. Phosphatidate + CoA <=> 1-Acyl-sn-glycerol 3-phosphate + Acyl-CoA (R02241, EC 2.3.1.51). Catalysed by 1-acyl-sn-glycerol-3-phosphate acyltransferase: plsC1 (CNE_1c05410), plsC2 (CNE_1c28610).
* Phosphatidylcholine <=> 1,2-Diacyl-sn-glycerol. Phosphatidylcholine + H2O <=> 1,2-Diacyl-sn-glycerol + Choline phosphate (R01312, EC 3.1.4.3). Catalysed by phospholipase C: plcN1 (CNE_2c04740), plcN2 (CNE_2c10260), plcN3 (CNE_2c11270).
* 1,2-Diacyl-sn-glycerol <=> Phosphatidate. ATP + 1,2-Diacyl-sn-glycerol <=> ADP + Phosphatidate (R02240, EC 2.7.1.107). Catalysed by diacylglycerol kinase (ATP): dgkA2 (CNE_1c09700).

The pathway described above: Biosynthesis of secondary metabolites - Cupriavidus necator N-1
KEGG pathway cnc01110
